Threonine and Lysine Metabolism in Escherichia coli str. K-12 substr. MG1655
Subsystem of reducedModel-iJO-EX_xyl-D(e)-anaerobic (zakandrewking/optSwap), a genome-scale metabolic model of Escherichia coli str. K-12 substr. MG1655. It holds 17 reactions and 18 genes.

- L-2-Amino-3-oxobutanoate + H+ → Aminoacetone + CO2 in the cytosol. L-2-amino-3-oxobutanoate decarboxylation (spontaneous) (EC 1.1.1.381), spontaneous (no gene).
- L-Aspartate + ATP → 4-Phospho-L-aspartate + ADP in the cytosol. aspartate kinase (EC 2.7.2.4), encoded by thrA [b0002] or metL [b3940] or lysC [b4024].
- 4-Phospho-L-aspartate + H+ + Nicotinamide adenine dinucleotide phosphate - reduced → L-Aspartate 4-semialdehyde + Nicotinamide adenine dinucleotide phosphate + Phosphate in the cytosol. aspartate-semialdehyde dehydrogenase (EC 1.2.1.11), encoded by asd [b3433].
- L-Aspartate 4-semialdehyde + Pyruvate → 2,3-Dihydrodipicolinate + H+ + 2 H2O in the cytosol. dihydrodipicolinate synthase, encoded by dapA [b2478].
- 2,3-Dihydrodipicolinate + H+ + Nicotinamide adenine dinucleotide phosphate - reduced → Nicotinamide adenine dinucleotide phosphate + 2,3,4,5-Tetrahydrodipicolinate in the cytosol. dihydrodipicolinate reductase (NADPH) (EC 1.3.1.26), encoded by dapB [b0031].
- H2O + Succinyl-CoA + 2,3,4,5-Tetrahydrodipicolinate → Coenzyme A + N-Succinyl-2-L-amino-6-oxoheptanedioate in the cytosol. tetrahydrodipicolinate succinylase (EC 2.3.1.117), encoded by dapD [b0166].
- L-Glutamate + N-Succinyl-2-L-amino-6-oxoheptanedioate → 2-Oxoglutarate + N-Succinyl-LL-2,6-diaminoheptanedioate in the cytosol. succinyldiaminopimelate transaminase (EC 2.6.1.17), encoded by argD [b3359].
- H2O + N-Succinyl-LL-2,6-diaminoheptanedioate → LL-2,6-Diaminoheptanedioate + Succinate in the cytosol. succinyl-diaminopimelate desuccinylase (EC 3.5.1.18), encoded by dapE [b2472].
- LL-2,6-Diaminoheptanedioate → meso-2,6-Diaminoheptanedioate in the cytosol. diaminopimelate epimerase (EC 5.1.1.7), encoded by dapF [b3809].
- meso-2,6-Diaminoheptanedioate + H+ → CO2 + L-Lysine in the cytosol. diaminopimelate decarboxylase (EC 4.1.1.20), encoded by lysA [b2838].
- H+ + L-Lysine → 1,5-Diaminopentane + CO2 in the cytosol. lysine decarboxylase (EC 4.1.1.18), encoded by ldcC [b0186] or cadA [b4131].
- L-Aspartate 4-semialdehyde + H+ + Nicotinamide adenine dinucleotide phosphate - reduced → L-Homoserine + Nicotinamide adenine dinucleotide phosphate in the cytosol. homoserine dehydrogenase (NADPH) (EC 1.1.1.3), encoded by metL [b3940] or thrA [b0002].
- ATP + L-Homoserine → ADP + H+ + O-Phospho-L-homoserine in the cytosol. homoserine kinase (EC 2.7.1.39), encoded by thrB [b0003].
- H2O + O-Phospho-L-homoserine → Phosphate + L-Threonine in the cytosol. threonine synthase (EC 4.2.3.1), encoded by thrC [b0004].
- L-Threonine → Acetaldehyde + Glycine in the cytosol. Threonine aldolase, encoded by glyA [b2551] or ltaE [b0870].
- L-2-Amino-3-oxobutanoate + H+ + Nicotinamide adenine dinucleotide phosphate - reduced → L-Allo-threonine + Nicotinamide adenine dinucleotide phosphate in the cytosol. L-allo-threonine dehydrogenase (EC 1.1.1.381), encoded by ydfG [b1539].
- L-Allo-threonine → Acetaldehyde + Glycine in the cytosol. L-allo-Threonine Aldolase, encoded by glyA [b2551] or ltaE [b0870].